Cardiolipin Biosynthesis CL(a-15:0/17:0/i-21:0/24:0) (SMP0665118)

Organism: Rattus norvegicus
Category: Metabolite Pathway / Metabolic
Propagated by homology from SMP0224607

Summary:
Cardiolipin (CL) is an important component of the inner mitochondrial membrane where it constitutes about 20% of the total lipid composition. It is essential for the optimal function of numerous enzymes that are involved in mitochondrial energy metabolism (Wikipedia). Cardiolipin biosynthesis occurs mainly in the mitochondria, but there also exists an alternative synthesis route for CDP-diacylglycerol that takes place in the endoplasmic reticulum. This second route may supplement this pathway. All membrane-localized enzymes are coloured dark green in the image. First, dihydroxyacetone phosphate (or glycerone phosphate) from glycolysis is used by the cytosolic enzyme glycerol-3-phosphate dehydrogenase [NAD(+)] to synthesize sn-glycerol 3-phosphate. Second, the mitochondrial outer membrane enzyme glycerol-3-phosphate acyltransferase esterifies an acyl-group to the sn-1 position of sn-glycerol 3-phosphate to form 1-acyl-sn-glycerol 3-phosphate (lysophosphatidic acid or LPA). Third, the enzyme 1-acyl-sn-glycerol-3-phosphate acyltransferase converts LPA into phosphatidic acid (PA or 1,2-diacyl-sn-glycerol 3-phosphate) by esterifying an acyl-group to the sn-2 position of the glycerol backbone. PA is then transferred to the inner mitochondrial membrane to continue cardiolipin synthesis. Fourth, magnesium-dependent phosphatidate cytidylyltransferase catalyzes the conversion of PA into CDP-diacylglycerol. Fifth, CDP-diacylglycerol--glycerol-3-phosphate 3-phosphatidyltransferase synthesizes phosphatidylglycerophosphate (PGP). Sixth, phosphatidylglycerophosphatase and protein-tyrosine phosphatase dephosphorylates PGP to form phosphatidylglycerol (PG). Last, cardiolipin synthase catalyzes the synthesis of cardiolipin by transferring a phosphatidyl group from a second CDP-diacylglycerol to PG. It requires a divalent metal cation cofactor.

References:
PMID 15057822, PMID 22673903, PMID 15489334, PMID 15632090